Lactobacillus collinoides DSM 20515 = JCM 1123 (Tjmoutinho/Lactobacillus): genome-scale metabolic model of Secundilactobacillus collinoides DSM 20515 = JCM 1123
File 1423733.3.xml in the GitHub repository Tjmoutinho/Lactobacillus.

The model has 1222 reactions, 1301 metabolites and 1005 genes. Metabolites by compartment: cytosol 1201, extracellular 100.
The model file names no subsystems; reactions are grouped by the subsystem or pathway that their identifiers have in BiGG, VMH, KEGG or MetaCyc, so a group may be only a fragment of its pathway.

Subsystems (reactions, genes):
- Reactions with no subsystem: 304, 357
- Transport: 106, 139
- Exchange and demand reactions: 101, 0
- Purine metabolism: 57, 87
- Pyrimidine metabolism: 41, 66
- Porphyrin and chlorophyll metabolism: 26, 18
- Arginine and proline metabolism: 25, 30
- Glycine, serine and threonine metabolism: 22, 61
- Glycolysis / Gluconeogenesis: 20, 50
- Fatty acid biosynthesis: 19, 5
- Cysteine and methionine metabolism: 18, 30
- Pentose phosphate pathway: 17, 24
- Alanine, aspartate and glutamate metabolism: 15, 43
- Galactose metabolism: 15, 20
- Amino sugar and nucleotide sugar metabolism: 15, 23
- Fatty acid elongation: 13, 7
- Phenylalanine, tyrosine and tryptophan biosynthesis: 13, 20
- Pantothenate and CoA biosynthesis: 12, 15
- Histidine metabolism: 12, 13
- Nicotinate and nicotinamide metabolism: 12, 17
- Pentose and glucuronate interconversions: 11, 38
- One carbon pool by folate: 11, 10
- Pyruvate metabolism: 11, 21
- Folate biosynthesis: 10, 10
- Terpenoid backbone biosynthesis: 10, 10
- Glyoxylate and dicarboxylate metabolism: 10, 19
- Ubiquinone and other terpenoid-quinone biosynthesis: 10, 17
- Glycerophospholipid metabolism: 9, 13
- Starch and sucrose metabolism: 8, 15
- Propanoate metabolism: 8, 19
- Primary bile acid biosynthesis: 8, 11
- Riboflavin metabolism: 8, 14
- Peptidoglycan biosynthesis: 7, 10
- Streptomycin biosynthesis: 7, 12
- Citrate cycle (TCA cycle): 7, 11
- Lysine biosynthesis: 7, 6
- Vitamin B6 metabolism: 7, 8
- Thiamine metabolism: 7, 9
- Valine, leucine and isoleucine biosynthesis: 7, 6
- Naphthalene degradation: 7, 15
- Benzoate degradation: 6, 10
- Phenylalanine metabolism: 6, 12
- Anthocyanin biosynthesis: 6, 3
- Glutathione metabolism: 5, 9
- Fructose and mannose metabolism: 5, 9
- Geraniol degradation: 5, 8
- Valine, leucine and isoleucine degradation: 5, 9
- Butanoate metabolism: 5, 4
- Sphingolipid metabolism: 4, 8
- Ether lipid metabolism: 4, 3
- Phenylpropanoid biosynthesis: 4, 2
- beta-Alanine metabolism: 4, 8
- Glycerolipid metabolism: 4, 21
- Ascorbate and aldarate metabolism: 4, 9
- Atrazine degradation: 4, 3
- Retinol metabolism: 4, 16
- Lysine degradation: 4, 6
- Limonene and pinene degradation: 3, 2
- Methane metabolism: 3, 5
- alpha-Linolenic acid metabolism: 3, 6
- Taurine and hypotaurine metabolism: 3, 9
- Inositol phosphate metabolism: 3, 2
- Fatty Acid Degradation: 3, 21
- Tyrosine metabolism: 3, 18
- superpathway of chorismate metabolism: 3, 3
- Polycyclic aromatic hydrocarbon degradation: 3, 2
- Drug metabolism - cytochrome P450: 3, 14
- Tryptophan metabolism: 3, 2
- D-Glutamine and D-glutamate metabolism: 3, 5
- Phosphonate and phosphinate metabolism: 2, 4
- Steroid biosynthesis: 2, 3
- Aminobenzoate degradation: 2, 2
- Arachidonic acid metabolism: 2, 1
- Chloroalkane and chloroalkene degradation: 2, 14
- adenosylcobalamin biosynthesis II (aerobic): 2, 1
- Carbon fixation in photosynthetic organisms: 2, 3
- D-Alanine metabolism: 2, 3
- Xylene degradation: 2, 1
- Carotenoid biosynthesis: 2, 2
- Glycosphingolipid biosynthesis - ganglio series: 2, 4
- Zeatin biosynthesis: 2, 1
- long-chain fatty acid activation: 2, 1
- Drug metabolism - other enzymes: 2, 5
- S-adenosyl-L-methionine cycle I: 1, 2
- homospermidine biosynthesis: 1, 1
- Ethylbenzene degradation: 1, 1
- (aminomethyl)phosphonate degradation: 1, 1
- Tropane, piperidine and pyridine alkaloid biosynthesis: 1, 1
- 2-deoxy-D-glucose 6-phosphate degradation: 1, 4
- poly(ribitol phosphate) wall teichoic acid biosynthesis I (B. subtilis): 1, 1
- fructan biosynthesis: 1, 2
- glycerol degradation I: 1, 4
- citrate lyase activation: 1, 2
- Clavulanic acid biosynthesis: 1, 3
- acetyl-CoA fermentation to butanoate II: 1, 4
- Synthesis and degradation of ketone bodies: 1, 2
- 1,3-propanediol biosynthesis (engineered): 1, 3
- Lipoic acid metabolism: 1, 3
- DDT degradation: 1, 1
- Selenocompound metabolism: 1, 1
- superoxide radicals degradation: 1, 2
- Flavone and flavonol biosynthesis: 1, 2
- rubber biosynthesis: 1, 1
- Nitrogen metabolism: 1, 2
- sophoraflavanone G biosynthesis: 1, 2
- heterolactic fermentation: 1, 2
- ATP biosynthesis: 1, 5
- Dioxin degradation: 1, 1
- Lipopolysaccharide biosynthesis: 1, 2
- superpathway of methylglyoxal degradation: 1, 5
- aerobic respiration I (cytochrome c): 1, 1
- dibenzothiophene desulfurization: 1, 2
- lactose degradation II: 1, 3
- Toluene degradation: 1, 6
- Cyanoamino acid metabolism: 1, 1
- ophiobolin F biosynthesis: 1, 1
- Metabolism of xenobiotics by cytochrome P450: 1, 14
- L-methionine salvage from L-homocysteine: 1, 1
- L-lysine biosynthesis V: 1, 1
- Sesquiterpenoid and triterpenoid biosynthesis: 1, 2
- Styrene degradation: 1, 1
- C5-Branched dibasic acid metabolism: 1, 1
- sedoheptulose bisphosphate bypass: 1, 3
- pentose phosphate pathway (oxidative branch) I: 1, 1
- Caprolactam degradation: 1, 1
- superpathway of pentose and pentitol degradation: 1, 1
- L-leucine degradation I: 1, 0
- L-isoleucine degradation I: 1, 0
- enterobacterial common antigen biosynthesis: 1, 0

Biomass reaction GramPositiveBiomass auto biomass: 41.2914 ATP + 0.00793966 NAD + 0.00793966 NADP + 0.00793966 CoA + 0.00793966 FAD + 0.00793966 Pyridoxal phosphate + 0.00793966 S-Adenosyl-L-methionine + 0.261005 L-Glutamate + 0.00793966 Heme + 0.00793966 Mn2+ + 0.409331 Glycine + 0.00793966 Zn2+ + 0.267561 L-Alanine + 0.0424026 GTP + 0.323695 L-Lysine + 0.148326 L-Aspartate + 0.00793966 GSH + 0.00793966 Sulfate + 0.193398 L-Arginine + 0.0261242 CTP + 0.261005 L-Glutamine + 0.216753 L-Serine + 0.00793966 TPP + 0.00793966 Cu2+ + 0.113498 L-Methionine + 0.0282247 UTP + 0.00793966 Ca2+ + 0.0544956 L-Tryptophan + 0.176189 L-Phenylalanine + 41.257 H+ + 0.11104 L-Tyrosine + 0.056954 L-Cysteine + 0.00793966 Tetrahydrofolate + 0.00793966 Cl- + 0.34746 L-Leucine + 0.0144773 dATP + 0.00793966 Putrescine + 0.0819482 L-Histidine + 0.161028 L-Proline + 0.148326 L-Asparagine + 0.00793966 Co2+ + 0.307716 L-Valine + 0.186842 L-Threonine + 0.00793966 Calomide + 0.00793966 10-Formyltetrahydrofolate + 0.00793966 K+ + 0.00793966 Riboflavin + 0.0123972 dGTP + 0.00793966 Mg + 0.00793966 Spermidine + 0.270429 L-Isoleucine + 0.00793966 5-Methyltetrahydrofolate + 0.0123972 dCTP + 0.0144773 TTP + 0.00793966 Siroheme + 0.00180606 Bactoprenyl diphosphate + 0.00793966 Fe2+ + 0.00793966 fe3 + 0.00180606 tcam + 0.00793966 ACP + 0.00793966 2-Demethylmenaquinone 8 + 0.00793966 Menaquinone 8 + 0.00858713 phosphatidylethanolamine dioctadecanoyl + 0.00858713 Phosphatidylglycerol dioctadecanoyl + 0.00793966 Ubiquinone-8 + 0.00180606 Peptidoglycan polymer (n subunits) + 0.00180606 glycerol teichoic acid (n=45), linked, unsubstituted + 0.00180606 glycerol teichoic acid (n=45), linked, D-ala substituted + 0.00180606 glycerol teichoic acid (n=45), linked, glucose substituted + 0.00858713 Diisoheptadecanoylphosphatidylethanolamine + 0.00858713 Dianteisoheptadecanoylphosphatidylethanolamine + 0.00858713 Diisoheptadecanoylphosphatidylglycerol + 0.00858713 Dianteisoheptadecanoylphosphatidylglycerol + 0.00180606 Stearoyllipoteichoic acid (n=24), linked, unsubstituted + 0.00180606 Isoheptadecanoyllipoteichoic acid (n=24), linked, unsubstituted + 0.00180606 Anteisoheptadecanoyllipoteichoic acid (n=24), linked, unsubstituted + 0.00180606 Stearoyllipoteichoic acid (n=24), linked, glucose substituted + 0.00180606 Isoheptadecanoyllipoteichoic acid (n=24), linked, glucose substituted + 0.00180606 Anteisoheptadecanoyllipoteichoic acid (n=24), linked, glucose substituted + 0.00180606 Stearoyllipoteichoic acid (n=24), linked, N-acetyl-D-glucosamine + 0.00180606 Isoheptadecanoyllipoteichoic acid (n=24), linked, N-acetyl-D-glucosamine + 0.00180606 Anteisoheptadecanoyllipoteichoic acid (n=24), linked, N-acetyl-D-glucosamine + 0.00180606 Stearoyllipoteichoic acid (n=24), linked, D-alanine substituted + 0.00180606 Isoheptadecanoyllipoteichoic acid (n=24), linked, D-alanine substituted + 0.00180606 Anteisoheptadecanoyllipoteichoic acid (n=24), linked, D-alanine substituted + 0.00858713 Stearoylcardiolipin (B. subtilis) + 0.00858713 Isoheptadecanoylcardiolipin (B. subtilis) + 0.00858713 Anteisoheptadecanoylcardiolipin (B. subtilis) + Protein biosynthesis + DNA replication + RNA transcription => 45.354 H2O + 41.257 ADP + 41.2491 Phosphate + 0.184895 PPi + 0.00793966 Dimethylbenzimidazole + 0.00793966 Cobinamide + Biomass + 0.00793966 apo-ACP + 0.00722423 Peptidoglycan polymer (n-1 subunits)